A KEGG organism pathway
Organism: Corynebacterium pseudotuberculosis PAT10 (Prokaryotes > Bacteria > Actinomycetota > Corynebacterium)
Derived from the reference map by orthology, which does not show that the pathway is active here.

[Genes]
- cwlM (CpPAT10_2105): N-Acetymuramyl-L-Alanine Amidase [K01448; EC 3.5.1.28]
- ppiA (CpPAT10_0020): Peptidyl-prolyl cis-trans isomerase A [K03767; EC 5.2.1.8]
- CpPAT10_0980: Hypothetical protein [K14205; EC 2.3.2.3]

The pathway described above: Cationic antimicrobial peptide (CAMP) resistance - Corynebacterium pseudotuberculosis PAT10
KEGG pathway cpz01503
Class: Human Diseases > Drug resistance: antimicrobial

Cationic antimicrobial peptides (CAMPs) play an important role in host defense against microbial infection and are key components of the innate immune response. These are found among all classes of life ranging from prokaryotes to humans. In addition to the natural peptides, thousands of synthetic variants have been produced. CAMPs weaken the integrity of the bacterial inner and outer membranes and subsequently kill bacterial cells. On the other hand, bacteria have developed a number of mechanisms against CAMPs. These resistance mechanisms include decreased affinity to CAMPs by substitution of anionic cell surface constituents with cationic molecules; biosynthesis and crosslinking of cell envelope components; external trapping mechanisms that bind or neutralize the CAMPs by direct secretion of proteins, or the release of CAMPs binding molecules from the host cell surface; membrane efflux pumps; and production of peptidases.
